Path2Models BMID000000141159: Geraniol degradation
Organism: Bacteroides fragilis (strain YCH46)
2 reactions and 2 genes.
The model assigns no subsystems; reactions are grouped by the KEGG pathway of their KEGG reaction, so a group may be only a fragment of its pathway. Arrows are two-way because the pipeline did not curate directions.

1. R08092, EC 1.3.99.-
   FADH2 + (2E)-5-methylhexa-2,4-dienoyl-CoA ⇌ 5-methylhex-4-enoyl-CoA + FAD  (intracellular)
   Genes: BF3374
   KEGG R08092

2. R08097, EC 2.8.3.-
   H2O + cis-geranoyl-CoA(4-) ⇌ H(+) + CoA + geranate  (intracellular)
   Genes: BF0026
   KEGG R08097